Path2Models BMID000000140979: Tyrosine metabolism
Organism: Salmonella pullorum (strain RKS5078 / SGSC2294)
21 reactions and 22 genes.
The model assigns no subsystems; reactions are grouped by the KEGG pathway of their KEGG reaction, so a group may be only a fragment of its pathway. Arrows are two-way because the pipeline did not curate directions.

- 2 H(+) + succinate(2-) + NADPH <-> 4-oxobutanoate + H2O + NADP(+) in the intracellular. Succinate-semialdehyde:NADP+ oxidoreductase (EC 1.2.1.16, 1.2.1.79), encoded by SPUL_2785 or MetaCyc_GH9O_1777_MONOMER or MetaCyc_GH9O_3459_MONOMER.
- H(+) + H(+) + (3E)-5-oxopent-3-ene-1,2,5-tricarboxylate + NADPH <-> 5-Carboxymethyl-2-hydroxymuconic semialdehyde + H2O + NADP(+) in the intracellular. 5-carboxymethyl-2-hydroxymuconic-semialdehyde:NADP+ oxidoreductase (EC 1.1.1.312, 1.2.1.45), encoded by SPUL_1955.
- H(+) + 5-Carboxymethyl-2-hydroxymuconic semialdehyde <-> dioxygen + (3,4-dihydroxyphenyl)acetate in the intracellular. 3,4-Dihydroxyphenylacetate:oxygen 2,3-oxidoreductase (decyclizing) (EC 1.13.11.15), encoded by SPUL_1954.
- H2O + (3,4-dihydroxyphenyl)acetate + NAD(+) <-> H(+) + NADH(2-) + dioxygen + 4-hydroxyphenylacetate in the intracellular. 4-hydroxyphenylacetate,NADH:oxygen oxidoreductase (3-hydroxylating) (EC 1.14.14.9), encoded by SPUL_1958 or SPUL_1959.
- 2 H(+) + NADH(2-) + succinate(2-) <-> 4-oxobutanoate + H2O + NAD(+) in the intracellular. Succinate-semialdehyde:NAD+ oxidoreductase (EC 1.2.1.16, 1.2.1.24), encoded by SPUL_2785.
- 3,4-dihydroxyphenylethyleneglycol + NAD(+) <-> H(+) + NADH(2-) + 3,4-dihydroxymandelaldehyde in the intracellular. 3,4-dihydroxyphenylethyleneglycol:NAD+ oxidoreductase (EC 1.1.1.1), encoded by SPUL_1375 or SPUL_1442 or SPUL_1563 or MetaCyc_GH9O_1491_MONOMER or MetaCyc_GH9O_1728_MONOMER or MetaCyc_GH9O_2684_MONOMER.
- H2O + (3,4-dihydroxyphenyl)acetate + NAD(+) <-> H(+) + NADH(2-) + 3-hydroxyphenylacetate + dioxygen in the intracellular. 3-Hydroxyphenylacetate,NADH:oxygen oxidoreductase (3-hydroxylating) (EC 1.14.14.9), encoded by SPUL_1958 or SPUL_1959.
- 2 H(+) + NADH(2-) + (3E)-5-oxopent-3-ene-1,2,5-tricarboxylate <-> 5-Carboxymethyl-2-hydroxymuconic semialdehyde + H2O + NAD(+) in the intracellular. 5-carboxymethyl-2-hydroxymuconic-semialdehyde:NAD+ oxidoreductase (EC 1.1.1.312, 1.2.1.45, 1.2.1.60), encoded by SPUL_1955.
- H(+) + NADH(2-) + (4-hydroxyphenyl)acetaldehyde <-> 2-(4-hydroxyphenyl)ethanol + NAD(+) in the intracellular. 4-Hydroxyphenylethanol:NAD+ oxidoreductase (EC 1.1.1.1, 1.1.1.90), encoded by MetaCyc_GH9O_1491_MONOMER or MetaCyc_GH9O_1728_MONOMER or MetaCyc_GH9O_2684_MONOMER.
- H(+) + 3-maleylpyruvate <-> dioxygen + 2,5-dihydroxybenzoate in the intracellular. Gentisate:oxygen 1,2-oxidoreductase (decyclizing) (EC 1.13.11.4), encoded by SPUL_0711.
- H(+) + H2O + dioxygen + L-tyrosine zwitterion <-> H(+) + NH4(+) + 3-(4-hydroxyphenyl)pyruvate + hydrogen peroxide in the intracellular. L-Tyrosine:oxygen oxidoreductase (deaminating) (EC 1.4.3.2), encoded by SPUL_0825 or SPUL_4239.
- 2-oxoglutarate + L-tyrosine zwitterion <-> 3-(4-hydroxyphenyl)pyruvate + L-glutamate in the intracellular. L-tyrosine:2-oxoglutarate aminotransferase (EC 2.6.1.1, 2.6.1.5, 2.6.1.57, 2.6.1.9), encoded by SPUL_0825 or SPUL_4239.
- pyruvate + L-tyrosine zwitterion <-> 3-(4-hydroxyphenyl)pyruvate + L-alanine zwitterion in the intracellular. L-tyrosine:pyruvate aminotransferase (EC 2.6.1.58), encoded by SPUL_0825 or SPUL_4239.
- 4-oxobutanoate + pyruvate <-> 4-hydroxy-2-ketopimelate in the intracellular. 4-hydroxy-2-oxo-heptandioate succinate semialdehyde-lyase (pyruvate-forming) (EC 4.1.2.-, 4.1.2.n4), encoded by SPUL_1951.
- 2-oxohept-3-enedioate + H2O <-> 4-hydroxy-2-ketopimelate in the intracellular. R04895 (EC 4.2.1.-), encoded by SPUL_1952.
- H2O + 2-Oxohept-3-enedioate <-> 4-hydroxy-2-ketopimelate in the intracellular. R04131 (EC 4.2.1.-), encoded by SPUL_1952.
- 3-maleylpyruvate <-> 3-fumarylpyruvate in the intracellular. 3-Maleylpyruvate cis-trans-isomerase (EC 5.2.1.2, 5.2.1.4), encoded by SPUL_0713.
- H2O + 3-fumarylpyruvate <-> H(+) + pyruvate + fumarate(2-) in the intracellular. 3-fumarylpyruvate fumarylhydrolase (EC 3.7.1.-, 3.7.1.20, 3.7.1.5), encoded by SPUL_0712.
- (3E)-5-oxopent-3-ene-1,2,5-tricarboxylate <-> 5-Carboxy-2-oxohept-3-enedioate in the intracellular. 5-Carboxymethyl-2-hydroxymuconate delta2,delta4-2-oxo,delta3-isomerase (EC 5.3.3.10), encoded by SPUL_1953.
- H(+) + 5-Carboxy-2-oxohept-3-enedioate <-> CO(2) + 2-oxohept-3-enedioate in the intracellular. 5-oxopent-3-ene-1,2,5-tricarboxylate carboxy-lyase (EC 4.1.1.68), encoded by SPUL_1956.
- 2-oxohept-3-enedioate <-> 2-Oxohept-3-enedioate in the intracellular. R04134 (EC 5.3.3.-), encoded by SPUL_1956.

Genes: SPUL_2785, MetaCyc_GH9O_1777_MONOMER, MetaCyc_GH9O_3459_MONOMER, SPUL_1375, SPUL_1442, SPUL_1563, MetaCyc_GH9O_1491_MONOMER, MetaCyc_GH9O_1728_MONOMER, MetaCyc_GH9O_2684_MONOMER, SPUL_0713, SPUL_0711, SPUL_1954, SPUL_1958, SPUL_1959, SPUL_1953, SPUL_1956, SPUL_1952, SPUL_1951, SPUL_1955, SPUL_0825, SPUL_4239, SPUL_0712